CoolingWater_MM_SEED_model (rprops/Ramlibacter--CW): Chloroalkane and chloroalkene degradation
Organism: an organism or community that the file does not name
5 reactions and 9 genes.
The model file names no subsystems; reactions are grouped by the subsystem or pathway that their identifiers have in BiGG, VMH, KEGG or MetaCyc, so a group may be only a fragment of its pathway.

- H2O + Dichloromethane <=> Formaldehyde + 2 H+ + 2 Cl- in the cytosol_1. dichloromethane chloride lyase adding H2O chloride hydrolysing formaldehyde forming c1 (EC 4.5.1.3), encoded by Ga0182881_100811 or Ga0182881_10032 or Ga0182881_10031 or Ga0182881_103812.
- H2O + Dichloromethane <=> Formaldehyde + 2 H+ + 2 Cl- in the cytosol_2. dichloromethane chloride lyase adding H2O chloride hydrolysing formaldehyde forming c2 (EC 4.5.1.3), encoded by Ga0182890_11079.
- NAD + trans-3-Chloro-2-propene-1-ol <=> NADH + H+ + 3-Chloroallyl aldehyde in the cytosol_3. trans 3 Chloro 2 propene 1 ol NAD plus oxidoreductase c3 (EC 1.1.1.1), encoded by Ga0182879_101648 or Ga0182879_109839 or Ga0182879_101365.
- NAD + cis-3-Chloro-2-propene-1-ol <=> NADH + H+ + cis-3-Chloroallyl aldehyde in the cytosol_3. cis 3 chloro 2 propene 1 ol NAD plus oxidoreductase c3 (EC 1.1.1.1), encoded by Ga0182879_101648 or Ga0182879_109839 or Ga0182879_101365.
- H2O + Dichloromethane <=> Formaldehyde + 2 H+ + 2 Cl- in the cytosol_3. dichloromethane chloride lyase adding H2O chloride hydrolysing formaldehyde forming c3 (EC 4.5.1.3), encoded by Ga0182879_101443.

Genes: Ga0182881_100811, Ga0182881_10032, Ga0182881_10031, Ga0182881_103812, Ga0182890_11079, Ga0182879_101648, Ga0182879_109839, Ga0182879_101365, Ga0182879_101443